A KEGG organism pathway
Organism: Burkholderia cenocepacia DWS 37E-2 (Prokaryotes > Bacteria > Betaproteobacteria > Burkholderia)
Derived from the reference map by orthology, which does not show that the pathway is active here.
Only part of this genome's gene assignments is listed here. (part 1 of 3)

[Reaction sequence 1]
Step 1: Pyruvate <=> (S)-2-Acetolactate. (S)-2-Acetolactate + CO2 <=> 2 Pyruvate (R00226, EC 2.2.1.6). Catalysed by acetolactate synthase I/II/III large subunit: ilvB (DM40_2915), DM40_3789, DM40_4674, DM40_913; acetolactate synthase I/III small subunit: ilvN (DM40_2914).
Step 2: (S)-2-Acetolactate <=> 3-Hydroxy-3-methyl-2-oxobutanoic acid (R05071, EC 1.1.1.86). Catalysed by ketol-acid reductoisomerase: ilvC (DM40_2913).
Step 3: 3-Hydroxy-3-methyl-2-oxobutanoic acid <=> (R)-2,3-Dihydroxy-3-methylbutanoate. (R)-2,3-Dihydroxy-3-methylbutanoate + NADP+ <=> 3-Hydroxy-3-methyl-2-oxobutanoic acid + NADPH + H+ (R04440, EC 1.1.1.86). Catalysed by ketol-acid reductoisomerase: ilvC.
- Alternative to steps 2-3: (S)-2-Acetolactate => (R)-2,3-Dihydroxy-3-methylbutanoate. (R)-2,3-Dihydroxy-3-methylbutanoate + NADP+ <=> (S)-2-Acetolactate + NADPH + H+ (R04439, EC 1.1.1.86). Catalysed by ketol-acid reductoisomerase: ilvC.
Step 4: (R)-2,3-Dihydroxy-3-methylbutanoate <=> 3-Methyl-2-oxobutanoic acid. (R)-2,3-Dihydroxy-3-methylbutanoate <=> 3-Methyl-2-oxobutanoic acid + H2O (R04441, EC 4.2.1.9). Catalysed by dihydroxy-acid dehydratase: ilvD (DM40_100), ilvD (DM40_4174).
Step 5: 3-Methyl-2-oxobutanoic acid <=> L-Valine. L-Valine + 2-Oxoglutarate <=> 3-Methyl-2-oxobutanoic acid + L-Glutamate (R01214, EC 2.6.1.42). Catalysed by branched-chain amino acid aminotransferase: ilvE (DM40_262).
Step 6: New starting compound: 2-Oxobutanoate <=> (S)-2-Aceto-2-hydroxybutanoate. Pyruvate + 2-Oxobutanoate <=> (S)-2-Aceto-2-hydroxybutanoate + CO2 (R08648, EC 2.2.1.6). Catalysed by acetolactate synthase I/II/III large subunit: ilvB, DM40_3789, DM40_4674, DM40_913; acetolactate synthase I/III small subunit: ilvN.
Step 7: (S)-2-Aceto-2-hydroxybutanoate <=> (R)-3-Hydroxy-3-methyl-2-oxopentanoate (R05069, EC 1.1.1.86). Catalysed by ketol-acid reductoisomerase: ilvC.
Step 8: (R)-3-Hydroxy-3-methyl-2-oxopentanoate <=> (R)-2,3-Dihydroxy-3-methylpentanoate. (R)-2,3-Dihydroxy-3-methylpentanoate + NADP+ <=> (R)-3-Hydroxy-3-methyl-2-oxopentanoate + NADPH + H+ (R05068, EC 1.1.1.86). Catalysed by ketol-acid reductoisomerase: ilvC.
Step 9: (R)-2,3-Dihydroxy-3-methylpentanoate <=> (S)-3-Methyl-2-oxopentanoic acid. (R)-2,3-Dihydroxy-3-methylpentanoate <=> (S)-3-Methyl-2-oxopentanoic acid + H2O (R05070, EC 4.2.1.9). Catalysed by dihydroxy-acid dehydratase: ilvD.
Step 10: (S)-3-Methyl-2-oxopentanoic acid <=> L-Isoleucine. L-Isoleucine + 2-Oxoglutarate <=> (S)-3-Methyl-2-oxopentanoic acid + L-Glutamate (R02199, EC 2.6.1.42). Catalysed by branched-chain amino acid aminotransferase: ilvE.

[Reaction sequence 2]
Step 1: 5-Phospho-alpha-D-ribose 1-diphosphate <=> 1-(5-Phospho-D-ribosyl)-ATP. 1-(5-Phospho-D-ribosyl)-ATP + Diphosphate <=> ATP + 5-Phospho-alpha-D-ribose 1-diphosphate (R01071, EC 2.4.2.17). Catalysed by ATP phosphoribosyltransferase: hisG (DM40_1141); ATP phosphoribosyltransferase regulatory subunit: hisZ (DM40_2400).
Step 2: 1-(5-Phospho-D-ribosyl)-ATP <=> Phosphoribosyl-AMP. 1-(5-Phospho-D-ribosyl)-ATP + H2O <=> Phosphoribosyl-AMP + Diphosphate (R04035, EC 3.6.1.31). Catalysed by phosphoribosyl-ATP pyrophosphohydrolase: hisE (DM40_1150).
Step 3: Phosphoribosyl-AMP <=> 5-(5-Phospho-D-ribosylaminoformimino)-1-(5-phosphoribosyl)-imidazole-4-carboxamide. Phosphoribosyl-AMP + H2O <=> 5-(5-Phospho-D-ribosylaminoformimino)-1-(5-phosphoribosyl)-imidazole-4-carboxamide (R04037, EC 3.5.4.19). Catalysed by phosphoribosyl-AMP cyclohydrolase: DM40_1149.
Step 4: 5-(5-Phospho-D-ribosylaminoformimino)-1-(5-phosphoribosyl)-imidazole-4-carboxamide <=> N-(5'-Phospho-D-1'-ribulosylformimino)-5-amino-1-(5''-phospho-D-ribosyl)-4-imidazolecarboxamide (R04640, EC 5.3.1.16). Catalysed by phosphoribosylformimino-5-aminoimidazole carboxamide ribotide isomerase: hisA (DM40_1147).
Step 5: N-(5'-Phospho-D-1'-ribulosylformimino)-5-amino-1-(5''-phospho-D-ribosyl)-4-imidazolecarboxamide <=> D-erythro-1-(Imidazol-4-yl)glycerol 3-phosphate. N-(5'-Phospho-D-1'-ribulosylformimino)-5-amino-1-(5''-phospho-D-ribosyl)-4-imidazolecarboxamide + L-Glutamine <=> D-erythro-1-(Imidazol-4-yl)glycerol 3-phosphate + 1-(5'-Phosphoribosyl)-5-amino-4-imidazolecarboxamide + L-Glutamate (R04558, EC 4.3.2.10). Catalysed by imidazole glycerol-phosphate synthase subunit HisF: hisF (DM40_1148); imidazole glycerol-phosphate synthase subunit HisH: hisH (DM40_1146).
Step 6: D-erythro-1-(Imidazol-4-yl)glycerol 3-phosphate <=> 3-(Imidazol-4-yl)-2-oxopropyl phosphate. D-erythro-1-(Imidazol-4-yl)glycerol 3-phosphate <=> 3-(Imidazol-4-yl)-2-oxopropyl phosphate + H2O (R03457, EC 4.2.1.19). Catalysed by imidazoleglycerol-phosphate dehydratase: DM40_1144.
Step 7: 3-(Imidazol-4-yl)-2-oxopropyl phosphate <=> L-Histidinol phosphate. L-Histidinol phosphate + 2-Oxoglutarate <=> 3-(Imidazol-4-yl)-2-oxopropyl phosphate + L-Glutamate (R03243, EC 2.6.1.9). Catalysed by histidinol-phosphate aminotransferase: hisC (DM40_1143), hisC (DM40_407).
Step 8: L-Histidinol phosphate <=> L-Histidinol. L-Histidinol phosphate + H2O <=> L-Histidinol + Orthophosphate (R03013, EC 3.1.3.15). Catalysed by histidinol-phosphatase: DM40_1449.
Step 9: L-Histidinol <=> L-Histidinal. L-Histidinol + NAD+ <=> L-Histidinal + NADH + H+ (R03012, EC 1.1.1.23). Catalysed by histidinol dehydrogenase: hisD (DM40_1142).
Step 10: L-Histidinal <=> L-Histidine. L-Histidinal + H2O + NAD+ <=> L-Histidine + NADH + H+ (R01163, EC 1.1.1.23). Catalysed by histidinol dehydrogenase: hisD.

[Reaction sequence 3 (genes listed for only part of it)]
Step 1: L-Glutamate <=> L-Glutamyl-tRNA(Glu). tRNA(Glu) + L-Glutamate + ATP <=> L-Glutamyl-tRNA(Glu) + Diphosphate + AMP (R05578, EC 6.1.1.17). Catalysed by glutamyl-tRNA synthetase: gltX (DM40_2699).
Step 2: L-Glutamyl-tRNA(Glu) <=> (S)-4-Amino-5-oxopentanoate. L-Glutamyl-tRNA(Glu) + NADPH + H+ <=> (S)-4-Amino-5-oxopentanoate + tRNA(Glu) + NADP+ (R04109, EC 1.2.1.70). Catalysed by glutamyl-tRNA reductase: hemA (DM40_1217).
Step 3: (S)-4-Amino-5-oxopentanoate <=> 5-Aminolevulinate. 5-Aminolevulinate <=> (S)-4-Amino-5-oxopentanoate (R02272, EC 5.4.3.8). Catalysed by glutamate-1-semialdehyde 2,1-aminomutase: hemL (DM40_1613), DM40_3353.
Step 4: 5-Aminolevulinate <=> Porphobilinogen. 2 5-Aminolevulinate <=> Porphobilinogen + 2 H2O (R00036, EC 4.2.1.24). Catalysed by porphobilinogen synthase: DM40_1097.
Step 5: Porphobilinogen <=> Hydroxymethylbilane. 4 Porphobilinogen + H2O <=> Hydroxymethylbilane + 4 Ammonia (R00084, EC 2.5.1.61). Catalysed by hydroxymethylbilane synthase: hemC (DM40_57).
Step 6: Hydroxymethylbilane <=> Uroporphyrinogen III. Hydroxymethylbilane <=> Uroporphyrinogen III + H2O (R03165, EC 4.2.1.75). Catalysed by uroporphyrinogen III methyltransferase / synthase: DM40_56.
Step 7: Uroporphyrinogen III <=> Coproporphyrinogen III. Uroporphyrinogen III <=> Coproporphyrinogen III + 4 CO2 (R03197, EC 4.1.1.37). Catalysed by uroporphyrinogen decarboxylase: hemE (DM40_887).
Step 8: Coproporphyrinogen III <=> Protoporphyrinogen IX. Coproporphyrinogen III + Oxygen <=> Protoporphyrinogen IX + 2 CO2 + 2 H2O (R03220, EC 1.3.3.3). Catalysed by coproporphyrinogen III oxidase: DM40_2948. Alternatively: Coproporphyrinogen III + 2 S-Adenosyl-L-methionine <=> Protoporphyrinogen IX + 2 CO2 + 2 L-Methionine + 2 5'-Deoxyadenosine (R06895, EC 1.3.98.3). Catalysed by oxygen-independent coproporphyrinogen III oxidase: hemN (DM40_1583).
Step 9: Protoporphyrinogen IX => Protoporphyrin. Reaction R03222 or R09489 or R12605.
Step 10: Protoporphyrin <=> Heme. Protoporphyrin + Fe2+ <=> Heme + 2 H+ (R00310, EC 4.98.1.1). Catalysed by protoporphyrin/coproporphyrin ferrochelatase: hemH (DM40_1438).

[Reaction sequence 4]
Step 1: GTP <=> 2,5-Diamino-6-(5-phospho-D-ribosylamino)pyrimidin-4(3H)-one. GTP + 4 H2O <=> Formate + 2,5-Diamino-6-(5-phospho-D-ribosylamino)pyrimidin-4(3H)-one + 2 Orthophosphate (R00425, EC 3.5.4.25). Catalysed by GTP cyclohydrolase II: ribA (DM40_4700); 3,4-dihydroxy 2-butanone 4-phosphate synthase / GTP cyclohydrolase II: ribB (DM40_1609).
Step 2: 2,5-Diamino-6-(5-phospho-D-ribosylamino)pyrimidin-4(3H)-one <=> 5-Amino-6-(5'-phosphoribosylamino)uracil. 2,5-Diamino-6-(5-phospho-D-ribosylamino)pyrimidin-4(3H)-one + H2O <=> 5-Amino-6-(5'-phosphoribosylamino)uracil + Ammonia (R03459, EC 3.5.4.26). Catalysed by diaminohydroxyphosphoribosylaminopyrimidine deaminase / 5-amino-6-(5-phosphoribosylamino)uracil reductase: ribD (DM40_1612).
Step 3: 5-Amino-6-(5'-phosphoribosylamino)uracil <=> 5-Amino-6-(5'-phospho-D-ribitylamino)uracil. 5-Amino-6-(5'-phospho-D-ribitylamino)uracil + NADP+ <=> 5-Amino-6-(5'-phosphoribosylamino)uracil + NADPH + H+ (R03458, EC 1.1.1.193). Catalysed by diaminohydroxyphosphoribosylaminopyrimidine deaminase / 5-amino-6-(5-phosphoribosylamino)uracil reductase: ribD.
Step 4: 5-Amino-6-(5'-phospho-D-ribitylamino)uracil <=> 5-Amino-6-(1-D-ribitylamino)uracil. 5-Amino-6-(5'-phospho-D-ribitylamino)uracil + H2O <=> 5-Amino-6-(1-D-ribitylamino)uracil + Orthophosphate (R07280, EC 3.1.3.104). Catalysed by FMN hydrolase / 5-amino-6-(5-phospho-D-ribitylamino)uracil phosphatase: DM40_3653.
Step 5: New starting compound: D-Ribulose 5-phosphate <=> L-3,4-Dihydroxybutan-2-one 4-phosphate. D-Ribulose 5-phosphate <=> L-3,4-Dihydroxybutan-2-one 4-phosphate + Formate (R07281, EC 4.1.99.12). Catalysed by 3,4-dihydroxy 2-butanone 4-phosphate synthase: ribB (DM40_306); 3,4-dihydroxy 2-butanone 4-phosphate synthase / GTP cyclohydrolase II: ribB.
Step 6: 5-Amino-6-(1-D-ribitylamino)uracil + L-3,4-Dihydroxybutan-2-one 4-phosphate <=> 6,7-Dimethyl-8-(D-ribityl)lumazine. 5-Amino-6-(1-D-ribitylamino)uracil + L-3,4-Dihydroxybutan-2-one 4-phosphate <=> 6,7-Dimethyl-8-(D-ribityl)lumazine + 2 H2O + Orthophosphate (R04457, EC 2.5.1.78). Catalysed by 6,7-dimethyl-8-ribityllumazine synthase: ribH (DM40_1608).
Step 7: 6,7-Dimethyl-8-(D-ribityl)lumazine <=> Riboflavin. 2 6,7-Dimethyl-8-(D-ribityl)lumazine <=> Riboflavin + 5-Amino-6-(1-D-ribitylamino)uracil (R00066, EC 2.5.1.9). Catalysed by riboflavin synthase: ribE (DM40_1611), ribE (DM40_3800).
Step 8: Riboflavin <=> FMN. ATP + Riboflavin <=> ADP + FMN (R00549, EC 2.7.1.26). Catalysed by riboflavin kinase / FMN adenylyltransferase: ribF (DM40_147).
Step 9: FMN <=> FAD. ATP + FMN <=> Diphosphate + FAD (R00161, EC 2.7.7.2). Catalysed by riboflavin kinase / FMN adenylyltransferase: ribF.

[Reaction sequence 5]
Step 1: Chorismate <=> 4-Hydroxybenzoate. 4-Hydroxybenzoate + Pyruvate <=> Chorismate (R01302, EC 4.1.3.40). Catalysed by chorismate lyase: DM40_2999.
Step 2: 4-Hydroxybenzoate + all-trans-Polyprenyl diphosphate <=> 4-Hydroxy-3-polyprenylbenzoate. all-trans-Polyprenyl diphosphate + 4-Hydroxybenzoate <=> 4-Hydroxy-3-polyprenylbenzoate + Diphosphate (R05000, EC 2.5.1.39). Catalysed by 4-hydroxybenzoate polyprenyltransferase: ubiA (DM40_1421).
Step 3: 4-Hydroxy-3-polyprenylbenzoate <=> 2-Polyprenylphenol. 2-Polyprenylphenol + CO2 <=> 4-Hydroxy-3-polyprenylbenzoate (R04985, EC 4.1.1.98). Catalysed by 4-hydroxy-3-polyprenylbenzoate decarboxylase: ubiD (DM40_1604); flavin prenyltransferase: DM40_1213.
Step 4: 2-Polyprenylphenol <=> 2-Polyprenyl-6-hydroxyphenol. 2-Polyprenylphenol + NADPH + H+ + Oxygen <=> 2-Polyprenyl-6-hydroxyphenol + NADP+ + H2O (R08768, EC 1.14.13.240). Catalysed by 2-polyprenylphenol 6-hydroxylase: DM40_1227.
Step 5: 2-Polyprenyl-6-hydroxyphenol <=> 2-Polyprenyl-6-methoxyphenol. 2-Polyprenyl-6-hydroxyphenol + S-Adenosyl-L-methionine <=> 2-Polyprenyl-6-methoxyphenol + S-Adenosyl-L-homocysteine (R08769, EC 2.1.1.222). Catalysed by 2-polyprenyl-6-hydroxyphenyl methylase / 3-demethylubiquinone-9 3-methyltransferase: ubiG (DM40_1699).
Step 6: 2-Polyprenyl-6-methoxyphenol <=> 2-Methoxy-6-all-trans-polyprenyl-1,4-benzoquinol. 2-Polyprenyl-6-methoxyphenol + Oxygen <=> 2-Methoxy-6-all-trans-polyprenyl-1,4-benzoquinol + H2O (R12658, EC 1.14.13.-). Catalysed by 2-octaprenyl-6-methoxyphenol hydroxylase: DM40_1390.
Step 7: 2-Methoxy-6-all-trans-polyprenyl-1,4-benzoquinol <=> 5-Methoxy-2-methyl-3-(all-trans-polyprenyl)benzene-1,4-diol. S-Adenosyl-L-methionine + 2-Methoxy-6-all-trans-polyprenyl-1,4-benzoquinol <=> S-Adenosyl-L-homocysteine + 5-Methoxy-2-methyl-3-(all-trans-polyprenyl)benzene-1,4-diol (R09737, EC 2.1.1.201). Catalysed by demethylmenaquinone methyltransferase / 2-methoxy-6-polyprenyl-1,4-benzoquinol methylase: DM40_349.
Step 8: 5-Methoxy-2-methyl-3-(all-trans-polyprenyl)benzene-1,4-diol <=> 3-Demethylubiquinol. 5-Methoxy-2-methyl-3-(all-trans-polyprenyl)benzene-1,4-diol + Reduced acceptor + Oxygen <=> 3-Demethylubiquinol + Acceptor + H2O (R12067, EC 1.14.99.60). Catalysed by 3-demethoxyubiquinol 3-hydroxylase: DM40_1256.
Step 9: 3-Demethylubiquinol <=> Ubiquinol. S-Adenosyl-L-methionine + 3-Demethylubiquinol <=> S-Adenosyl-L-homocysteine + Ubiquinol (R12657, EC 2.1.1.64). Catalysed by 2-polyprenyl-6-hydroxyphenyl methylase / 3-demethylubiquinone-9 3-methyltransferase: ubiG.

[Reaction sequence 6]
Step 1: Phosphoenolpyruvate + D-Erythrose 4-phosphate <=> 2-Dehydro-3-deoxy-D-arabino-heptonate 7-phosphate. Phosphoenolpyruvate + D-Erythrose 4-phosphate + H2O <=> 2-Dehydro-3-deoxy-D-arabino-heptonate 7-phosphate + Orthophosphate (R01826, EC 2.5.1.54). Catalysed by 3-deoxy-7-phosphoheptulonate synthase: DM40_1430, DM40_3336.
Step 2: 2-Dehydro-3-deoxy-D-arabino-heptonate 7-phosphate <=> 3-Dehydroquinate. 2-Dehydro-3-deoxy-D-arabino-heptonate 7-phosphate <=> 3-Dehydroquinate + Orthophosphate (R03083, EC 4.2.3.4). Catalysed by 3-dehydroquinate synthase: aroB (DM40_1112).
Step 3: 3-Dehydroquinate <=> 3-Dehydroshikimate. 3-Dehydroquinate <=> 3-Dehydroshikimate + H2O (R03084, EC 4.2.1.10). Catalysed by 3-dehydroquinate dehydratase II: aroQ (DM40_1311), aroQ (DM40_3154).
Step 4: 3-Dehydroshikimate <=> Shikimate. Shikimate + NADP+ <=> 3-Dehydroshikimate + NADPH + H+ (R02413, EC 1.1.1.25). Catalysed by shikimate dehydrogenase: aroE (DM40_1317), aroE (DM40_3386).
Step 5: Shikimate <=> Shikimate 3-phosphate. ATP + Shikimate <=> ADP + Shikimate 3-phosphate (R02412, EC 2.7.1.71). Catalysed by shikimate kinase: DM40_1111.
Step 6: Shikimate 3-phosphate <=> 5-O-(1-Carboxyvinyl)-3-phosphoshikimate. Phosphoenolpyruvate + Shikimate 3-phosphate <=> Orthophosphate + 5-O-(1-Carboxyvinyl)-3-phosphoshikimate (R03460, EC 2.5.1.19). Catalysed by 3-phosphoshikimate 1-carboxyvinyltransferase: aroA (DM40_1706).
Step 7: 5-O-(1-Carboxyvinyl)-3-phosphoshikimate <=> Chorismate. 5-O-(1-Carboxyvinyl)-3-phosphoshikimate <=> Chorismate + Orthophosphate (R01714, EC 4.2.3.5). Catalysed by chorismate synthase: aroC (DM40_2085).

[Reaction sequence 7]
Step 1: Chorismate <=> Anthranilate. Chorismate + Ammonia <=> Anthranilate + Pyruvate + H2O (R00985, EC 4.1.3.27). Catalysed by anthranilate synthase component I: trpE (DM40_1236); anthranilate synthase component II: DM40_1235. Alternatively: Chorismate + L-Glutamine <=> Anthranilate + Pyruvate + L-Glutamate (R00986, EC 4.1.3.27). Catalysed by anthranilate synthase component I: trpE; anthranilate synthase component II: DM40_1235.
Step 2: Anthranilate <=> N-(5-Phospho-D-ribosyl)anthranilate. N-(5-Phospho-D-ribosyl)anthranilate + Diphosphate <=> Anthranilate + 5-Phospho-alpha-D-ribose 1-diphosphate (R01073, EC 2.4.2.18). Catalysed by anthranilate phosphoribosyltransferase: trpD (DM40_1234).
Step 3: N-(5-Phospho-D-ribosyl)anthranilate <=> 1-(2-Carboxyphenylamino)-1-deoxy-D-ribulose 5-phosphate (R03509, EC 5.3.1.24). Catalysed by phosphoribosylanthranilate isomerase: DM40_3959.
Step 4: 1-(2-Carboxyphenylamino)-1-deoxy-D-ribulose 5-phosphate <=> Indoleglycerol phosphate. 1-(2-Carboxyphenylamino)-1-deoxy-D-ribulose 5-phosphate <=> Indoleglycerol phosphate + CO2 + H2O (R03508, EC 4.1.1.48). Catalysed by indole-3-glycerol phosphate synthase: DM40_1233.
Step 5: Indoleglycerol phosphate <=> L-Tryptophan. L-Serine + Indoleglycerol phosphate <=> L-Tryptophan + D-Glyceraldehyde 3-phosphate + H2O (R02722, EC 4.2.1.20). Catalysed by tryptophan synthase alpha chain: trpA (DM40_3962); tryptophan synthase beta chain: trpB (DM40_3960).

[Reaction sequence 8]
Step 1: Acetyl-CoA + Oxaloacetate <=> Citrate. Citrate + CoA <=> Acetyl-CoA + H2O + Oxaloacetate (R00351, EC 2.3.3.1, 2.3.3.5). Catalysed by citrate synthase: DM40_170, gltA (DM40_3946); 2-methylcitrate synthase: DM40_3289.
Step 2: Citrate <=> cis-Aconitate. Citrate <=> cis-Aconitate + H2O (R01325, EC 4.2.1.3). Catalysed by aconitate hydratase: acnA (DM40_3935); aconitate hydratase 2 / 2-methylisocitrate dehydratase: acnB (DM40_5254).
Step 3: cis-Aconitate <=> Isocitrate. Isocitrate <=> cis-Aconitate + H2O (R01900, EC 4.2.1.3). Catalysed by aconitate hydratase: acnA; aconitate hydratase 2 / 2-methylisocitrate dehydratase: acnB.
Step 4: Isocitrate <=> Glyoxylate. Isocitrate <=> Succinate + Glyoxylate (R00479, EC 4.1.3.1). Catalysed by isocitrate/methylisocitrate lyase: aceA (DM40_2684), DM40_4470.
Step 5: Acetyl-CoA + Glyoxylate <=> (S)-Malate. (S)-Malate + CoA <=> Acetyl-CoA + H2O + Glyoxylate (R00472, EC 2.3.3.9). Catalysed by malate synthase: aceB (DM40_2688), glcB (DM40_3388).
Step 6: (S)-Malate <=> Oxaloacetate. (S)-Malate + NAD+ <=> Oxaloacetate + NADH + H+ (R00342, EC 1.1.1.37). Catalysed by malate dehydrogenase: mdh (DM40_3939).

[Reaction sequence 9]
Step 1: L-Aspartate <=> 4-Phospho-L-aspartate. ATP + L-Aspartate <=> ADP + 4-Phospho-L-aspartate (R00480, EC 2.7.2.4). Catalysed by aspartate kinase: DM40_2714.
Step 2: 4-Phospho-L-aspartate <=> L-Aspartate 4-semialdehyde. L-Aspartate 4-semialdehyde + Orthophosphate + NADP+ <=> 4-Phospho-L-aspartate + NADPH + H+ (R02291, EC 1.2.1.11). Catalysed by aspartate-semialdehyde dehydrogenase: asd (DM40_3956).
Step 3: L-Aspartate 4-semialdehyde <=> L-Homoserine. L-Homoserine + NAD+ <=> L-Aspartate 4-semialdehyde + NADH + H+ (R01773, EC 1.1.1.3). Catalysed by homoserine dehydrogenase: DM40_2451. Alternatively: L-Homoserine + NADP+ <=> L-Aspartate 4-semialdehyde + NADPH + H+ (R01775, EC 1.1.1.3). Catalysed by homoserine dehydrogenase: DM40_2451.
Step 4: L-Homoserine <=> O-Phospho-L-homoserine. ATP + L-Homoserine <=> ADP + O-Phospho-L-homoserine (R01771, EC 2.7.1.39). Catalysed by homoserine kinase type II: thrB (DM40_3876).
Step 5: O-Phospho-L-homoserine <=> L-Threonine. O-Phospho-L-homoserine + H2O <=> L-Threonine + Orthophosphate (R01466, EC 4.2.3.1). Catalysed by threonine synthase: thrC (DM40_2450).

[Reaction sequence 10]
Step 1: L-Valine <=> 3-Methyl-2-oxobutanoic acid. Reaction R01214 (ilvE), as in step 5 of reaction sequence 1.
Step 2: 3-Methyl-2-oxobutanoic acid <=> 2-Dehydropantoate. 5,10-Methylenetetrahydrofolate + 3-Methyl-2-oxobutanoic acid + H2O <=> Tetrahydrofolate + 2-Dehydropantoate (R01226, EC 2.1.2.11). Catalysed by 3-methyl-2-oxobutanoate hydroxymethyltransferase: panB (DM40_1445).
Step 3: 2-Dehydropantoate <=> (R)-Pantoate. (R)-Pantoate + NADP+ <=> 2-Dehydropantoate + NADPH + H+ (R02472, EC 1.1.1.169). Catalysed by 2-dehydropantoate 2-reductase: DM40_215, DM40_2529, DM40_3382, DM40_4789, DM40_5277, DM40_5720.
Step 4: New starting compound: L-Aspartate <=> beta-Alanine. L-Aspartate <=> beta-Alanine + CO2 (R00489, EC 4.1.1.11). Catalysed by aspartate 1-decarboxylase: panD (DM40_79).
Step 5: (R)-Pantoate + beta-Alanine <=> Pantothenate. ATP + (R)-Pantoate + beta-Alanine <=> AMP + Diphosphate + Pantothenate (R02473, EC 6.3.2.1). Catalysed by pantoate--beta-alanine ligase: panC (DM40_78).

[Reaction sequence 11]
Step 1: 3-Methyl-2-oxobutanoic acid + Acetyl-CoA <=> alpha-Isopropylmalate. alpha-Isopropylmalate + CoA <=> Acetyl-CoA + 3-Methyl-2-oxobutanoic acid + H2O (R01213, EC 2.3.3.13). Catalysed by 2-isopropylmalate synthase: leuA (DM40_2910), leuA (DM40_414).
Step 2: alpha-Isopropylmalate <=> (2R,3S)-3-Isopropylmalate. alpha-Isopropylmalate <=> 2-Isopropylmaleate + H2O (R03968, EC 4.2.1.33). Catalysed by 3-isopropylmalate/(R)-2-methylmalate dehydratase large subunit: leuC (DM40_3953); 3-isopropylmalate/(R)-2-methylmalate dehydratase small subunit: leuD (DM40_3954). Then: (2R,3S)-3-Isopropylmalate <=> 2-Isopropylmaleate + H2O (R04001, EC 4.2.1.33). Catalysed by 3-isopropylmalate/(R)-2-methylmalate dehydratase large subunit: leuC; 3-isopropylmalate/(R)-2-methylmalate dehydratase small subunit: leuD.
Step 3: (2R,3S)-3-Isopropylmalate => 4-Methyl-2-oxopentanoate. (2R,3S)-3-Isopropylmalate + NAD+ <=> (2S)-2-Isopropyl-3-oxosuccinate + NADH + H+ (R04426, EC 1.1.1.85). Catalysed by 3-isopropylmalate dehydrogenase: leuB (DM40_3955). Then: 4-Methyl-2-oxopentanoate + CO2 <=> (2S)-2-Isopropyl-3-oxosuccinate (R01652). Non-enzymatic.

[Reaction sequence 12]
Step 1: D-Glucose 1-phosphate <=> dTDP-glucose. dTTP + D-Glucose 1-phosphate <=> Diphosphate + dTDP-glucose (R02328, EC 2.7.7.24). Catalysed by glucose-1-phosphate thymidylyltransferase: rfbA (DM40_1538).
Step 2: dTDP-glucose <=> dTDP-4-oxo-6-deoxy-D-glucose. dTDP-glucose <=> dTDP-4-oxo-6-deoxy-D-glucose + H2O (R06513, EC 4.2.1.46). Catalysed by dTDP-glucose 4,6-dehydratase: rfbB (DM40_1537).
Step 3: dTDP-4-oxo-6-deoxy-D-glucose <=> dTDP-4-dehydro-beta-L-rhamnose (R06514, EC 5.1.3.13). Catalysed by dTDP-4-dehydrorhamnose 3,5-epimerase: rfbC (DM40_1539).
Step 4: dTDP-4-dehydro-beta-L-rhamnose <=> dTDP-L-rhamnose. dTDP-L-rhamnose + NADP+ <=> dTDP-4-dehydro-beta-L-rhamnose + NADPH + H+ (R02777, EC 1.1.1.133). Catalysed by dTDP-4-dehydrorhamnose reductase: rfbD (DM40_1540), mat2B (DM40_5645).

[Reaction sequence 13]
Step 1: Chorismate <=> Prephenate (R01715, EC 5.4.99.5). Catalysed by chorismate mutase: DM40_1665; chorismate mutase / prephenate dehydratase: pheA (DM40_1704).
Step 2: Prephenate <=> Phenylpyruvate. Prephenate <=> Phenylpyruvate + H2O + CO2 (R01373, EC 4.2.1.51, 4.2.1.91). Catalysed by cyclohexadienyl dehydratase: DM40_886; chorismate mutase / prephenate dehydratase: pheA.
Step 3: Phenylpyruvate <=> L-Phenylalanine. L-Phenylalanine + 2-Oxoglutarate <=> Phenylpyruvate + L-Glutamate (R00694, EC 2.6.1.57, 2.6.1.9). Catalysed by histidinol-phosphate aminotransferase: hisC; aromatic-amino-acid transaminase: tyrB (DM40_2805), DM40_2856, DM40_4344.

[Reaction sequence 14 (genes listed for only part of it)]
Step 1: D-Glyceraldehyde 3-phosphate + Pyruvate <=> 1-Deoxy-D-xylulose 5-phosphate. Pyruvate + D-Glyceraldehyde 3-phosphate <=> 1-Deoxy-D-xylulose 5-phosphate + CO2 (R05636, EC 2.2.1.7). Catalysed by 1-deoxy-D-xylulose-5-phosphate synthase: dxs (DM40_3888).
Step 2: 1-Deoxy-D-xylulose 5-phosphate <=> 2-C-Methyl-D-erythritol 4-phosphate. 2-C-Methyl-D-erythritol 4-phosphate + NADP+ <=> 1-Deoxy-D-xylulose 5-phosphate + NADPH + H+ (R05688, EC 1.1.1.267). Catalysed by 1-deoxy-D-xylulose-5-phosphate reductoisomerase: dxr (DM40_2650).
Step 3: 2-C-Methyl-D-erythritol 4-phosphate <=> 4-(Cytidine 5'-diphospho)-2-C-methyl-D-erythritol. 2-C-Methyl-D-erythritol 4-phosphate + CTP <=> 4-(Cytidine 5'-diphospho)-2-C-methyl-D-erythritol + Diphosphate (R05633, EC 2.7.7.60). Catalysed by 2-C-methyl-D-erythritol 4-phosphate cytidylyltransferase: ispD (DM40_2598).
Step 4: 4-(Cytidine 5'-diphospho)-2-C-methyl-D-erythritol <=> 2-Phospho-4-(cytidine 5'-diphospho)-2-C-methyl-D-erythritol. 4-(Cytidine 5'-diphospho)-2-C-methyl-D-erythritol + ATP <=> 2-Phospho-4-(cytidine 5'-diphospho)-2-C-methyl-D-erythritol + ADP (R05634, EC 2.7.1.148). Catalysed by 4-diphosphocytidyl-2-C-methyl-D-erythritol kinase: ispE (DM40_402).
Step 5: 2-Phospho-4-(cytidine 5'-diphospho)-2-C-methyl-D-erythritol <=> 2-C-Methyl-D-erythritol 2,4-cyclodiphosphate. 2-Phospho-4-(cytidine 5'-diphospho)-2-C-methyl-D-erythritol <=> 2-C-Methyl-D-erythritol 2,4-cyclodiphosphate + CMP (R05637, EC 4.6.1.12). Catalysed by 2-C-methyl-D-erythritol 2,4-cyclodiphosphate synthase: ispF (DM40_2597).
Step 6: 2-C-Methyl-D-erythritol 2,4-cyclodiphosphate <=> 1-Hydroxy-2-methyl-2-butenyl 4-diphosphate. 2-C-Methyl-D-erythritol 2,4-cyclodiphosphate + 2 Reduced ferredoxin <=> 1-Hydroxy-2-methyl-2-butenyl 4-diphosphate + H2O + 2 Oxidized ferredoxin (R08689, EC 1.17.7.1). Catalysed by (E)-4-hydroxy-3-methylbut-2-enyl-diphosphate synthase: ispG (DM40_2410). Alternatively: 1-Hydroxy-2-methyl-2-butenyl 4-diphosphate + H2O + Oxidized flavodoxin <=> 2-C-Methyl-D-erythritol 2,4-cyclodiphosphate + Reduced flavodoxin (R10859, EC 1.17.7.3). Catalysed by (E)-4-hydroxy-3-methylbut-2-enyl-diphosphate synthase: ispG.
Step 7: 1-Hydroxy-2-methyl-2-butenyl 4-diphosphate <=> Isopentenyl diphosphate. 1-Hydroxy-2-methyl-2-butenyl 4-diphosphate + 2 Reduced ferredoxin + 2 H+ <=> Isopentenyl diphosphate + 2 Oxidized ferredoxin + H2O (R05884, EC 1.17.7.4). Catalysed by 4-hydroxy-3-methylbut-2-en-1-yl diphosphate reductase: ispH (DM40_135), ispH (DM40_3323).
Step 8: Isopentenyl diphosphate <=> Dimethylallyl diphosphate. Reaction R01123.

[Reaction sequence 15 (genes listed for only part of it)]
Step 1: L-Aspartate <=> 4-Phospho-L-aspartate. Reaction R00480 (DM40_2714), as in step 1 of reaction sequence 9.
Step 2: 4-Phospho-L-aspartate <=> L-Aspartate 4-semialdehyde. Reaction R02291 (asd), as in step 2 of reaction sequence 9.
Step 3: L-Aspartate 4-semialdehyde <=> (2S,4S)-4-Hydroxy-2,3,4,5-tetrahydrodipicolinate. L-Aspartate 4-semialdehyde + Pyruvate <=> (2S,4S)-4-Hydroxy-2,3,4,5-tetrahydrodipicolinate + H2O (R10147, EC 4.3.3.7). Catalysed by 4-hydroxy-tetrahydrodipicolinate synthase: DM40_2089, dapA (DM40_2735), DM40_3340, dapA (DM40_545).
Step 4: (2S,4S)-4-Hydroxy-2,3,4,5-tetrahydrodipicolinate <=> 2,3,4,5-Tetrahydrodipicolinate. 2,3,4,5-Tetrahydrodipicolinate + NAD+ + H2O <=> (2S,4S)-4-Hydroxy-2,3,4,5-tetrahydrodipicolinate + NADH + H+ (R04198, EC 1.17.1.8). Catalysed by 4-hydroxy-tetrahydrodipicolinate reductase: dapB (DM40_1349). Alternatively: 2,3,4,5-Tetrahydrodipicolinate + NADP+ + H2O <=> (2S,4S)-4-Hydroxy-2,3,4,5-tetrahydrodipicolinate + NADPH + H+ (R04199, EC 1.17.1.8). Catalysed by 4-hydroxy-tetrahydrodipicolinate reductase: dapB.
Step 5: 2,3,4,5-Tetrahydrodipicolinate <=> LL-2,6-Diaminoheptanedioate. Reaction R07613.
Step 6: LL-2,6-Diaminoheptanedioate <=> meso-2,6-Diaminoheptanedioate (R02735, EC 5.1.1.7). Catalysed by diaminopimelate epimerase: dapF (DM40_686).
Step 7: meso-2,6-Diaminoheptanedioate <=> L-Lysine. meso-2,6-Diaminoheptanedioate <=> L-Lysine + CO2 (R00451, EC 4.1.1.20). Catalysed by diaminopimelate decarboxylase: lysA (DM40_4837).

[Reaction sequence 16]
Step 1: Ammonia <=> L-Glutamine. ATP + L-Glutamate + Ammonia <=> ADP + Orthophosphate + L-Glutamine (R00253, EC 6.3.1.2). Catalysed by glutamine synthetase: glnA (DM40_2789), DM40_2809, DM40_4859, DM40_590.
Step 2: L-Glutamine <=> Carbamoyl phosphate. 2 ATP + L-Glutamine + HCO3- + H2O <=> 2 ADP + Orthophosphate + L-Glutamate + Carbamoyl phosphate (R00575, EC 6.3.5.5). Catalysed by carbamoyl-phosphate synthase large subunit: carB (DM40_1945); carbamoyl-phosphate synthase small subunit: carA (DM40_1943).
Step 3: Carbamoyl phosphate <=> L-Citrulline. Carbamoyl phosphate + L-Ornithine <=> Orthophosphate + L-Citrulline (R01398, EC 2.1.3.3). Catalysed by ornithine carbamoyltransferase: argF (DM40_188).

The pathway described above: Biosynthesis of secondary metabolites - Burkholderia cenocepacia DWS 37E-2
KEGG pathway bcew01110
Class: Pathway map
